A KEGG organism pathway
Organism: Streptococcus suis TL13 (serotype 16) (Prokaryotes > Bacteria > Bacilli > Streptococcus)
The steps and any description are KEGG's general ones. This genome's genes are matched to them by orthology.

Genes:
TL13_1329: Enolase [K01689; EC 4.2.1.11]
pnpA (TL13_1729): Polyribonucleotide nucleotidyltransferase [K00962; EC 2.7.7.8]
rnr (TL13_0587): 3'-to-5' exoribonuclease RNase R [K12573; EC 3.1.13.1]
TL13_1378: Cold-shock DEAD-box protein A [K05592; EC 5.6.2.7]
TL13_0444: Hydrolase (HAD superfamily) [K18682; EC 3.1.-.-]
TL13_0206: Zn-dependent hydrolase, RNA-metabolising [K12574; EC 3.1.-.-]
TL13_1295: Ribonuclease J2 (endoribonuclease in RNA processing) [K12574; EC 3.1.-.-]
pfk (TL13_1228): 6-phosphofructokinase [K00850; EC 2.7.1.11]
dnaK (TL13_0328): Chaperone protein DnaK [K04043]
groEL (TL13_0192): Heat shock protein 60 family chaperone GroEL [K04077; EC 5.6.1.7]

This pathway is RNA degradation - Streptococcus suis TL13 (serotype 16).
KEGG pathway ssut03018
Class: Genetic Information Processing > Folding, sorting and degradation
